# De Novo Triacylglycerol Biosynthesis TG(a-25:0/14:0/8:0) (PW148443)

Organism: Mus musculus
Category: Metabolic
Propagated by homology from PW039738

## Summary
A triglyceride (TG, triacylglycerol, TAG, or triacylglyceride) is an ester derived from glycerol and three fatty acids. Triglycerides are the main constituents of body fat in humans and other animals, as well as vegetable fat. They are also present in the blood to enable the bidirectional transference of adipose fat and blood glucose from the liver, and are a major component of human skin oils. (Wikipedia) De novo biosynthesis of triglycerides is also known as the phosphatidic acid pathway, and it is mainly associated with the liver and adipose tissue. All membrane-localized enzymes are coloured dark green in the image. First, dihydroxyacetone phosphate (or glycerone phosphate) from glycolysis is used by the cytosolic enzyme glycerol-3-phosphate dehydrogenase [NAD(+)] to synthesize sn-glycerol 3-phosphate. Second, the mitochondrial outer membrane enzyme glycerol-3-phosphate acyltransferase esterifies an acyl-group to the sn-1 position of sn-glycerol 3-phosphate to form 1-acyl-sn-glycerol 3-phosphate (lysophosphatidic acid or LPA). The next three steps are localized to the endoplasmic reticulum membrane. The enzyme 1-acyl-sn-glycerol-3-phosphate acyltransferase converts LPA into phosphatidic acid (1,2-diacyl-sn-glycerol 3-phosphate) by esterifying an acyl-group to the sn-2 position of the glycerol backbone. Next, magnesium-dependent phosphatidate phosphatase catalyzes the conversion of phosphatidic acid into diacylglycerol. Last, the enzyme diacylglycerol O-acyltransferase synthesizes triacylglycerol from diacylglycerol and a fatty acyl-CoA.

## Reactions among these elements
1. Dihydroxyacetone phosphate + NADH => Glycerol 3-phosphate + NAD; enzyme: Glycerol-3-phosphate dehydrogenase [NAD(+)], cytoplasmic (Gpd1)
2. Anteisopentacosanoyl-CoA + Glycerol 3-phosphate => Coenzyme A + LysoPA(a-25:0/0:0); enzyme: Glycerol-3-phosphate acyltransferase (Gpam)
3. LysoPA(a-25:0/0:0) + Tetradecanoyl-CoA  => Coenzyme A + PA(a-25:0/14:0); enzyme: 1-Acyl-sn-glycerol-3-phosphate acyltransferase (Agpat2)
4. PA(a-25:0/14:0) + Water => DG(a-25:0/14:0/0:0) + Phosphate; enzyme: Phosphatidate phosphatase (Lpin1)
5. DG(a-25:0/14:0/0:0) + Octanoyl-CoA => TG(a-25:0/14:0/8:0) + Coenzyme A; enzyme: Diacylglycerol O-acyltransferase

## Proteins
Glycerol-3-phosphate dehydrogenase [NAD(+)], cytoplasmic (Gpd1, P13707)

## Metabolites
Anteisopentacosanoyl-CoA; Coenzyme A; DG(a-25:0/14:0/0:0); Dihydroxyacetone phosphate; Glycerol 3-phosphate; Hydrogen Ion; LysoPA(a-25:0/0:0); NAD; NADH; Octanoyl-CoA; PA(a-25:0/14:0); Phosphate; Tetradecanoyl-CoA ; TG(a-25:0/14:0/8:0); Water